AGORA2 Lactobacillus iners LEAF 3008A a: Methionine and cysteine metabolism
Organism: Lactobacillus iners LEAF 3008A a
5 reactions and 10 genes.
Reactions are grouped by the subsystem they have in other AGORA2 strains.

1. Adenosylhomocysteinase (AHC), EC 3.3.1.1
   S-Adenosyl-L-homocysteine + H2O <=> Adenosine + L-homocysteine  (cytoplasm)
   Genes: HMPREF9219_RS00870 or G6Z82_RS00510

2. S-adenosylhomocysteine nucleosidase reversible (AHCYSNS_r), EC 3.2.2.9
   S-Adenosyl-L-homocysteine + H2O <=> Adenine + S-Ribosyl-L-homocysteine  (cytoplasm)
   Genes: HMPREF9219_RS06150 and HMPREF9219_RS06150

3. 3-Mercaptolactate:NAD+ Oxidoreductase (MCLOR), EC 1.1.1.27
   3-Mercaptolactate + NAD+ <=> H+ + 3-mercaptopyruvate + NADH  (cytoplasm)
   Genes: G6Z82_RS04925 or HMPREF9219_RS04345 or HMPREF9219_RS00645 or WP_006730563.1

4. Methionine Adenosyltransferase (METAT), EC 2.5.1.6
   ATP + H2O + L-methionine => S-Adenosyl-L-methionine + phosphate + Diphosphate  (cytoplasm)
   Genes: HMPREF9219_RS01400

5. L-Serine Ammonia-Lyase Ec:4.3.1.17 (r0060)
   L-serine => Ammonium + Pyruvate  (cytoplasm)
   Genes: HMPREF9219_RS03775 and HMPREF9219_RS03770

Genes: HMPREF9219_RS00870, G6Z82_RS00510, HMPREF9219_RS06150, G6Z82_RS04925, HMPREF9219_RS04345, HMPREF9219_RS00645, WP_006730563.1, HMPREF9219_RS01400, HMPREF9219_RS03775, HMPREF9219_RS03770